EMBL GEMs Arcobacter faecis AF1078: NAD Metabolism
Organism: Arcobacter faecis AF1078
5 reactions and 1 gene.
The model file names no subsystems; reactions are grouped by the subsystem or pathway that their identifiers have in BiGG, VMH, KEGG or MetaCyc, so a group may be only a fragment of its pathway.

- H2O + NMN => Phosphate + N Ribosylnicotinamide C11H15N2O5 in the cytosol. Nicotinamide ribonucleotide phosphohydrolase (EC 3.1.3.5), encoded by WP_026805903.1.
- Phosphate + N Ribosylnicotinamide C11H15N2O5 <=> H+ + Nicotinamide + Alpha-D-Ribose 1-phosphate in the cytosol. Purine nucleoside phosphorylase (EC 2.4.2.1), no gene assigned.
- H+ + Nicotinate + Alpha-D-Ribose 1-phosphate => Phosphate + Nicotinate D-ribonucleoside in the cytosol. Nucleotide phosphatase (EC 2.4.2.1), no gene assigned.
- ATP + Nicotinate D-ribonucleoside => ADP + H+ + Nicotinate D-ribonucleotide in the cytosol. Nicotinate D-ribonucleotide synthase (ATP) (EC 2.7.1.173), encoded by WP_026805903.1.
- H2O + Nicotinate D-ribonucleotide => Phosphate + Nicotinate D-ribonucleoside in the cytosol. 5'-nucleotidase (EC 3.1.3.5), encoded by WP_026805903.1.